One subsystem of 515619.6 (emmamglass/PATHGENN), a genome-scale metabolic model of Agathobacter rectalis ATCC 33656: 13 reactions and 26 genes.
The model file names no subsystems; reactions are grouped by the subsystem or pathway that their identifiers have in BiGG, VMH, KEGG or MetaCyc, so a group may be only a fragment of its pathway.
The model names genes by KEGG entries, such as ere:EUBREC_3343. These are probably homologs, not this organism's own genes.

- Saccharopine + H2O + NAD ⇌ L-Lysine + NADH + 2-Oxoglutarate + H+ in the cytosol. N6-(L-1,3-Dicarboxypropyl)-L-Lysine:Nad+ Oxidoreductase (L-Lysine-Forming) (EC 1.5.1.7), encoded by ere:EUBREC_3343.
- N-acetyl-LL-2,6-diaminopimelate + 2-Oxoglutarate ⇌ L-2-Acetamido-6-oxopimelate + L-Glutamate in the cytosol. Acetyl-L,L-diaminopimelate aminotransferase (EC 2.6.1.-), encoded by stea:C0679_14595.
- L-2-Aminoadipate + 2-Oxoglutarate ⇌ 2-Oxoadipate + L-Glutamate in the cytosol. 2-Aminoadipic Aminotransferase (EC 2.6.1.39), encoded by psor:RSJ16_02955 or kbs:EPA93_25850 or cthd:CDO33_18285 or cdrk:B9W14_12950 or has:Halsa_2304 or anr:Ana3638_18210 or parc:CI960_09980 or cbv:U729_3043.
- N-Succinyl-L-2,6-diaminopimelate + 2-Oxoglutarate ⇌ N-Succinyl-L-2-amino-6-oxopimelate + L-Glutamate in the cytosol. N-Succinyl-L-2,6-Diaminoheptanedioate:2-Oxoglutarate Amino-Transferase (EC 2.6.1.17), encoded by ere:EUBREC_1611 or ere:EUBREC_0097.
- tetrahydrodipicolinate + H2O + Acetyl-CoA ⇌ L-2-Acetamido-6-oxopimelate + CoA in the cytosol. Acetyl-CoA:L-2,3,4,5-tetrahydrodipicolinate N2-acetyltransferase (EC 2.3.1.89), encoded by bmur:ABE28_007105 or fsy:FsymDg_1057.
- 2-Oxoglutarate + LL-2,6-Diaminopimelate → H2O + L-Glutamate + H+ + tetrahydrodipicolinate in the cytosol. Ll-Dap Aminotransferase (EC 2.6.1.83), encoded by ere:EUBREC_2541.
- NAD + tetrahydrodipicolinate ⇌ Dihydrodipicolinate + NADH + H+ in the cytosol. (S)-2,3,4,5-tetrahydropyridine-2,6-dicarboxylate:NAD(P)+ oxidoreductase (EC 1.3.1.26), encoded by ere:EUBREC_2534.
- NADP + tetrahydrodipicolinate ⇌ NADPH + H+ + Dihydrodipicolinate in the cytosol. (S)-2,3,4,5-tetrahydropyridine-2,6-dicarboxylate:NAD(P)+ oxidoreductase (EC 1.3.1.26), encoded by ere:EUBREC_2534.
- N-acetyl-LL-2,6-diaminopimelate + H2O ⇌ LL-2,6-Diaminopimelate + Acetate in the cytosol. N6-Acetyl-LL-2,6-diaminoheptanedioate amidohydrolase (EC 3.5.1.47), no gene assigned.
- LL-2,6-Diaminopimelate ⇌ meso-2,6-Diaminopimelate in the cytosol. DAPE (EC 5.1.1.7), encoded by ere:EUBREC_1477.
- ATP + meso-2,6-Diaminopimelate + UDP-N-acetylmuramoyl-L-alanyl-D-glutamate → UDP-N-acetylmuramoyl-L-alanyl-D-gamma-glutamyl-meso-2-6-diaminopimelate + ADP + Phosphate + H+ in the cytosol. Udp-N-Acetylmuramoyl-L-Alanyl-D-Glutamate:(L)-Meso-2,6-Diaminoheptanedioate Gamma-Ligase (Adp-Forming) (EC 6.3.2.13), encoded by ere:EUBREC_1478 or smur:BWP33_05770.
- Ala-Ala + UDP-N-acetylmuramoyl-L-alanyl-D-gamma-glutamyl-meso-2-6-diaminopimelate + ATP ⇌ UDP-N-acetylmuramoyl-L-alanyl-D-glutamyl-6-carboxy-L-lysyl-D-alanyl- D-alanine + ADP + Phosphate + H+ in the cytosol. UDP-N-acetylmuramoyl-L-alanyl-D-glutamyl-meso-2,6-diaminopimeloyl-D-alanyl-D-alanine synthetase (EC 6.3.2.10, 6.3.2.15), encoded by slac:SKTS_14590 or ere:EUBREC_2936 or halk:CUU95_12670 or dsf:UWK_01734.
- H+ + meso-2,6-Diaminopimelate → CO2 + L-Lysine in the cytosol. DAP-decarboxylase (EC 4.1.1.20), encoded by caer:CSV91_01285 or ral:Rumal_1039 or ere:EUBREC_1457.

Subsystem: Lysine biosynthesis